Sulfur metabolism - Bacillus sp. JS
KEGG pathway bjs00920
Organism: Bacillus sp. JS (Prokaryotes > Bacteria > Bacilli > Bacillus)
Genes are placed on KEGG's reference pathway by orthology. The organism may not use every step.
Class: Metabolism > Energy metabolism

Sulfur is an essential element for life and the metabolism of organic sulfur compounds plays an important role in the global sulfur cycle. Sulfur occurs in various oxidation states ranging from +6 in sulfate to -2 in sulfide (H2S). Sulfate reduction can occur in both an energy consuming assimilatory pathway and an energy producing dissimilatory pathway. The assimilatory pathway, which is found in a wide range of organisms, produces reduced sulfur compounds for the biosynthesis of S-containing amino acids and does not lead to direct excretion of sulfide. In the dissimilatory pathway, which is restricted to obligatory anaerobic bacterial and archaeal lineages, sulfate (or sulfur) is the terminal electron acceptor of the respiratory chain producing large quantities of inorganic sulfide. Both pathways start from the activation of sulfate by reaction with ATP to form adenylyl sulfate (APS). In the assimilatory pathway APS is converted to 3'-phosphoadenylyl sulfate (PAPS) and then reduced to sulfite, and sulfite is further reduced to sulfide by the assimilatory sulfite reductase. In the dissimilatory pathway APS is directly reduced to sulfite, and sulfite is further reduced to sulfide by the dissimilatory sulfite reductase. The capacity for oxidation of sulfur is quite widespread among bacteria and archaea, comprising phototrophs and chemolithoautotrophs. The SOX (sulfur-oxidation) system is a well-known sulfur oxidation pathway and is found in both photosynthetic and non-photosynthetic sulfur-oxidizing bacteria. Green sulfur bacteria and purple sulfur bacteria carry out anoxygenic photosynthesis with reduced sulfur compounds such as sulfide and elemental sulfur, as well as thiosulfate (in some species with the SOX system), as the electron donor for photoautotrophic growth. In some chemolithoautotrophic sulfur oxidizers (such as Thiobacillus denitrificans), it has been suggested that dissimilatory sulfur reduction enzymes operate in the reverse direction, forming a sulfur oxidation pathway from sulfite to APS and then to sulfate.

Assimilatory sulfate reduction, sulfate => H2S (module M00176, complete in this genome):
Step 1: Sulfate <=> Adenylyl sulfate. ATP + Sulfate <=> Diphosphate + Adenylyl sulfate (R00529, EC 2.7.7.4). Catalysed by sulfate adenylyltransferase: MY9_1705, MY9_1190.
Step 2: Adenylyl sulfate => 3'-Phosphoadenylyl sulfate. ATP + Adenylyl sulfate <=> ADP + 3'-Phosphoadenylyl sulfate (R00509, EC 2.7.1.25). Catalysed by adenylylsulfate kinase: MY9_1706, MY9_1189.
Step 3: 3'-Phosphoadenylyl sulfate => Sulfite. Thioredoxin + 3'-Phosphoadenylyl sulfate <=> Thioredoxin disulfide + Sulfite + Adenosine 3',5'-bisphosphate (R02021, EC 1.8.4.8). Catalysed by phosphoadenosine phosphosulfate reductase: MY9_1703, MY9_1191.
Step 4: Sulfite <=> Hydrogen sulfide. Hydrogen sulfide + 3 NADP+ + 3 H2O <=> Sulfite + 3 NADPH + 3 H+ (R00858, EC 1.8.1.2). Catalysed by sulfite reductase (NADPH) flavoprotein alpha-component: MY9_3390; sulfite reductase (NADPH) hemoprotein beta-component: MY9_3389.

Cysteine biosynthesis, serine => cysteine (module M00021, complete in this genome):
Step 1: L-Serine => O-Acetyl-L-serine. L-Serine + Acetyl-CoA <=> O-Acetyl-L-serine + CoA (R00586, EC 2.3.1.30). Catalysed by serine O-acetyltransferase: MY9_0094.
Step 2: O-Acetyl-L-serine + Hydrogen sulfide => L-Cysteine. O-Acetyl-L-serine + Hydrogen sulfide <=> L-Cysteine + Acetate (R00897, EC 2.5.1.47). Catalysed by cysteine synthase: MY9_0070, MY9_3000.

Further reactions:
* 3'-Phosphoadenylyl sulfate => Adenylyl sulfate. 3'-Phosphoadenylyl sulfate + H2O <=> Adenylyl sulfate + Orthophosphate (R00508, EC 3.1.3.7). Catalysed by bifunctional oligoribonuclease and PAP phosphatase NrnA: MY9_2922.
* O-Succinyl-L-homoserine + Hydrogen sulfide => Succinate + L-Homocysteine. O-Succinyl-L-homoserine + Hydrogen sulfide <=> L-Homocysteine + Succinate (R01288, EC 2.5.1.48). Catalysed by cystathionine gamma-synthase: MY9_1295.
* L-Homocysteine => Hydrogen sulfide. L-Homocysteine + H2O <=> Hydrogen sulfide + Ammonia + 2-Oxobutanoate (R01283, EC 4.4.1.2). Catalysed by cystathionine gamma-lyase / homocysteine desulfhydrase: MY9_2706.
* L-Homoserine => O-Succinyl-L-homoserine. Succinyl-CoA + L-Homoserine <=> CoA + O-Succinyl-L-homoserine (R01777, EC 2.3.1.46). Catalysed by homoserine O-succinyltransferase/O-acetyltransferase: MY9_2193.
* Alkanesulfonate => Sulfite. Alkanesulfonate + Reduced FMN + Oxygen <=> Aldehyde + FMN + Sulfite + H2O (R07210, EC 1.14.14.5). Catalysed by alkanesulfonate monooxygenase: MY9_0977.
* Methanesulfonic acid => Sulfite. Methanesulfonic acid + Reduced FMN + Oxygen <=> FMN + Sulfite + H2O + Formaldehyde (R10206, EC 1.14.14.34, 1.14.14.5). Catalysed by alkanesulfonate monooxygenase: MY9_0977.

Other genes on the map:
* MY9_0975: aliphatic sulfonate ABC transporter binding lipoprotein [K15553]
* MY9_0976: aliphatic sulfonate ABC transporter permease [K15554]
* MY9_0974: aliphatic sulfonate ABC transporter ATP-binding protein [K15555; EC 7.6.2.14]

Modules complete in this genome:
* Cysteine biosynthesis, serine => cysteine (M00021)
* Assimilatory sulfate reduction, sulfate => H2S (M00176)
